Complex Alcohol Metabolism in Saccharomyces cerevisiae S288C
Subsystem of Saccharomyces cerevisiae S288c (tkn-tub/bioelectrodynamics), a genome-scale metabolic model of Saccharomyces cerevisiae S288C. It holds 52 reactions.
The model file names no subsystems; reactions are grouped by the subsystem or pathway that their identifiers have in BiGG, VMH, KEGG or MetaCyc, so a group may be only a fragment of its pathway.

1. 3 Isopropylmalate 3 methyltransferase (AUXOS3IPM3MT)
   3 Carboxy 2 hydroxy 4 methylpentanoate + S Adenosyl L methionine => 3 isopropylmalate methyl ester + S Adenosyl L homocysteine  (AUXOS)

2. 3 Isopropylmalate 3 methyltransferase (PROTS3IPM3MT)
   3 Carboxy 2 hydroxy 4 methylpentanoate + S Adenosyl L methionine => 3 isopropylmalate methyl ester + S Adenosyl L homocysteine  (PROTS)

3. 3 Methyl 2 oxobutanoate decarboxylase (AUXOS3MOBDC)
   3 Methyl 2 oxobutanoate + H => 2 methylpropanal + CO2  (AUXOS)

4. aldehyde dehydrogenase isobutyl alcohol NAD (AUXOSALCD23xi)
   2 methylpropanal + H + Nicotinamide adenine dinucleotide reduced => isobutyl alcohol + Nicotinamide adenine dinucleotide  (AUXOS)

5. Alcohol Acetyltransferase isobutyl alcohol (AUXOSOHACT4)
   Acetyl CoA + isobutyl alcohol => Coenzyme A + isobutyl acetate  (AUXOS)

6. Isobutyl acetate hydrolyzing esterase (AUXOSACHLE2)
   H2O + isobutyl acetate => Acetate + H + isobutyl alcohol  (AUXOS)

7. aldehyde dehydrogenase isobutyl alcohol NADP (AUXOSALCD23yi)
   2 methylpropanal + H + Nicotinamide adenine dinucleotide phosphate reduced => isobutyl alcohol + Nicotinamide adenine dinucleotide phosphate  (AUXOS)

8. 3 Methyl 2 oxobutanoate decarboxylase (PROTS3MOBDC)
   3 Methyl 2 oxobutanoate + H => 2 methylpropanal + CO2  (PROTS)

9. aldehyde dehydrogenase isobutyl alcohol NAD (PROTSALCD23xi)
   2 methylpropanal + H + Nicotinamide adenine dinucleotide reduced => isobutyl alcohol + Nicotinamide adenine dinucleotide  (PROTS)

10. Alcohol Acetyltransferase isobutyl alcohol (PROTSOHACT4)
   Acetyl CoA + isobutyl alcohol => Coenzyme A + isobutyl acetate  (PROTS)

11. Isobutyl acetate hydrolyzing esterase (PROTSACHLE2)
   H2O + isobutyl acetate => Acetate + H + isobutyl alcohol  (PROTS)

12. aldehyde dehydrogenase isobutyl alcohol NADP (PROTSALCD23yi)
   2 methylpropanal + H + Nicotinamide adenine dinucleotide phosphate reduced => isobutyl alcohol + Nicotinamide adenine dinucleotide phosphate  (PROTS)

13. 3 Methyl 2 oxopentanoate decarboxylase (AUXOS3MOPDC)
   S 3 Methyl 2 oxopentanoate + H => 2 methylbutyraldehyde + CO2  (AUXOS)

14. aldehyde dehydrogenase 2 methylbutanol NAD (AUXOSALCD22xi)
   2 methylbutyraldehyde + H + Nicotinamide adenine dinucleotide reduced => 2 methyl 1 butanol + Nicotinamide adenine dinucleotide  (AUXOS)

15. Alcohol Acetyltransferase 2 methylbutanol (AUXOSOHACT3)
   2 methyl 1 butanol + Acetyl CoA => 2 methylbutyl acetate + Coenzyme A  (AUXOS)

16. aldehyde dehydrogenase 2 methylbutanol NADP (AUXOSALCD22yi)
   2 methylbutyraldehyde + H + Nicotinamide adenine dinucleotide phosphate reduced => 2 methyl 1 butanol + Nicotinamide adenine dinucleotide phosphate  (AUXOS)

17. 3 Methyl 2 oxopentanoate decarboxylase (PROTS3MOPDC)
   S 3 Methyl 2 oxopentanoate + H => 2 methylbutyraldehyde + CO2  (PROTS)

18. aldehyde dehydrogenase 2 methylbutanol NAD (PROTSALCD22xi)
   2 methylbutyraldehyde + H + Nicotinamide adenine dinucleotide reduced => 2 methyl 1 butanol + Nicotinamide adenine dinucleotide  (PROTS)

19. Alcohol Acetyltransferase 2 methylbutanol (PROTSOHACT3)
   2 methyl 1 butanol + Acetyl CoA => 2 methylbutyl acetate + Coenzyme A  (PROTS)

20. aldehyde dehydrogenase 2 methylbutanol NADP (PROTSALCD22yi)
   2 methylbutyraldehyde + H + Nicotinamide adenine dinucleotide phosphate reduced => 2 methyl 1 butanol + Nicotinamide adenine dinucleotide phosphate  (PROTS)

21. 4 Methyl 2 oxopentanoate decarboxylase (AUXOS4MOPDC)
   4 Methyl 2 oxopentanoate + H => 3 Methylbutanal + CO2  (AUXOS)

22. aldehyde dehydrogenase isoamyl alcohol NAD (AUXOSALCD24xi)
   3 Methylbutanal + H + Nicotinamide adenine dinucleotide reduced => Isoamyl alcohol + Nicotinamide adenine dinucleotide  (AUXOS)

23. Alcohol Acetyltransferase isoamyl alcohol (AUXOSOHACT2)
   Acetyl CoA + Isoamyl alcohol => Coenzyme A + isoamyl acetate  (AUXOS)

24. Isoamyl acetate hydrolyzing esterase (AUXOSACHLE1)
   H2O + isoamyl acetate => Acetate + H + Isoamyl alcohol  (AUXOS)

25. aldehyde dehydrogenase isoamyl alcohol NADP (AUXOSALCD24yi)
   3 Methylbutanal + H + Nicotinamide adenine dinucleotide phosphate reduced => Isoamyl alcohol + Nicotinamide adenine dinucleotide phosphate  (AUXOS)

26. 4 Methyl 2 oxopentanoate decarboxylase (PROTS4MOPDC)
   4 Methyl 2 oxopentanoate + H => 3 Methylbutanal + CO2  (PROTS)

27. aldehyde dehydrogenase isoamyl alcohol NAD (PROTSALCD24xi)
   3 Methylbutanal + H + Nicotinamide adenine dinucleotide reduced => Isoamyl alcohol + Nicotinamide adenine dinucleotide  (PROTS)

28. Alcohol Acetyltransferase isoamyl alcohol (PROTSOHACT2)
   Acetyl CoA + Isoamyl alcohol => Coenzyme A + isoamyl acetate  (PROTS)

29. Isoamyl acetate hydrolyzing esterase (PROTSACHLE1)
   H2O + isoamyl acetate => Acetate + H + Isoamyl alcohol  (PROTS)

30. aldehyde dehydrogenase isoamyl alcohol NADP (PROTSALCD24yi)
   3 Methylbutanal + H + Nicotinamide adenine dinucleotide phosphate reduced => Isoamyl alcohol + Nicotinamide adenine dinucleotide phosphate  (PROTS)

31. aldehyde dehydrogenase 2 methylbutanol NAD mitochondrial (AUXOSALCD22xim)
   2 methylbutyraldehyde + H + Nicotinamide adenine dinucleotide reduced => 2 methyl 1 butanol + Nicotinamide adenine dinucleotide  (AUXOS)

32. aldehyde dehydrogenase 2 methylbutanol NAD mitochondrial (PROTSALCD22xim)
   2 methylbutyraldehyde + H + Nicotinamide adenine dinucleotide reduced => 2 methyl 1 butanol + Nicotinamide adenine dinucleotide  (PROTS)

33. aldehyde dehydrogenase isobutyl alcohol NAD mitochondrial (AUXOSALCD23xim)
   2 methylpropanal + H + Nicotinamide adenine dinucleotide reduced => isobutyl alcohol + Nicotinamide adenine dinucleotide  (AUXOS)

34. aldehyde dehydrogenase isobutyl alcohol NAD mitochondrial (PROTSALCD23xim)
   2 methylpropanal + H + Nicotinamide adenine dinucleotide reduced => isobutyl alcohol + Nicotinamide adenine dinucleotide  (PROTS)

35. aldehyde dehydrogenase isoamyl alcohol NAD mitochondrial (AUXOSALCD24xim)
   3 Methylbutanal + H + Nicotinamide adenine dinucleotide reduced => Isoamyl alcohol + Nicotinamide adenine dinucleotide  (AUXOS)

36. aldehyde dehydrogenase isoamyl alcohol NAD mitochondrial (PROTSALCD24xim)
   3 Methylbutanal + H + Nicotinamide adenine dinucleotide reduced => Isoamyl alcohol + Nicotinamide adenine dinucleotide  (PROTS)

37. aldehyde dehydrogenase 2 phenylethanol NAD (AUXOSALCD25xi)
   H + Nicotinamide adenine dinucleotide reduced + Phenylacetaldehyde => 2 phenylethanol + Nicotinamide adenine dinucleotide  (AUXOS)

38. Alcohol Acetyltransferase Phenylethanol alcohol (AUXOSOHACT5)
   2 phenylethanol + Acetyl CoA => Coenzyme A + Phenethyl acetate  (AUXOS)

39. aldehyde dehydrogenase 2 phenylethanol NAD (PROTSALCD25xi)
   H + Nicotinamide adenine dinucleotide reduced + Phenylacetaldehyde => 2 phenylethanol + Nicotinamide adenine dinucleotide  (PROTS)

40. Alcohol Acetyltransferase Phenylethanol alcohol (PROTSOHACT5)
   2 phenylethanol + Acetyl CoA => Coenzyme A + Phenethyl acetate  (PROTS)

41. aldehyde dehydrogenase 2 phenylethanol NAD mitochondrial (AUXOSALCD25xim)
   H + Nicotinamide adenine dinucleotide reduced + Phenylacetaldehyde => 2 phenylethanol + Nicotinamide adenine dinucleotide  (AUXOS)

42. aldehyde dehydrogenase 2 phenylethanol NAD mitochondrial (PROTSALCD25xim)
   H + Nicotinamide adenine dinucleotide reduced + Phenylacetaldehyde => 2 phenylethanol + Nicotinamide adenine dinucleotide  (PROTS)

43. aldehyde dehydrogenase 2 phenylethanol NADP (AUXOSALCD25yi)
   H + Nicotinamide adenine dinucleotide phosphate reduced + Phenylacetaldehyde => 2 phenylethanol + Nicotinamide adenine dinucleotide phosphate  (AUXOS)

44. aldehyde dehydrogenase 2 phenylethanol NADP (PROTSALCD25yi)
   H + Nicotinamide adenine dinucleotide phosphate reduced + Phenylacetaldehyde => 2 phenylethanol + Nicotinamide adenine dinucleotide phosphate  (PROTS)

45. aldehyde dehydrogenase tryptophol NAD (AUXOSALCD26xi)
   H + Indole 3 acetaldehyde + Nicotinamide adenine dinucleotide reduced => Indole 3 ethanol + Nicotinamide adenine dinucleotide  (AUXOS)

46. aldehyde dehydrogenase tryptophol NAD (PROTSALCD26xi)
   H + Indole 3 acetaldehyde + Nicotinamide adenine dinucleotide reduced => Indole 3 ethanol + Nicotinamide adenine dinucleotide  (PROTS)

47. aldehyde dehydrogenase tryptophol NAD mitochondrial (AUXOSALCD26xim)
   H + Indole 3 acetaldehyde + Nicotinamide adenine dinucleotide reduced => Indole 3 ethanol + Nicotinamide adenine dinucleotide  (AUXOS)

48. aldehyde dehydrogenase tryptophol NAD mitochondrial (PROTSALCD26xim)
   H + Indole 3 acetaldehyde + Nicotinamide adenine dinucleotide reduced => Indole 3 ethanol + Nicotinamide adenine dinucleotide  (PROTS)

49. Ethyl acetate hydrolyzing esterase (AUXOSACHLE3)
   Acetic ester + H2O => Acetate + Ethanol + H  (AUXOS)

50. Alcohol Acetyltransferase ethanol (AUXOSOHACT1)
   Acetyl CoA + Ethanol => Acetic ester + Coenzyme A  (AUXOS)

51. Ethyl acetate hydrolyzing esterase (PROTSACHLE3)
   Acetic ester + H2O => Acetate + Ethanol + H  (PROTS)

52. Alcohol Acetyltransferase ethanol (PROTSOHACT1)
   Acetyl CoA + Ethanol => Acetic ester + Coenzyme A  (PROTS)